Biosynthesis of nucleotide sugars - Dermochelys coriacea (leatherback sea turtle)
KEGG pathway dcc01250
Organism: Dermochelys coriacea (leatherback sea turtle) (Eukaryotes > Animals > Reptiles > Testudines)
Genes are placed on KEGG's reference pathway by orthology. The organism may not use every step.
Class: Pathway map

CMP-Neu5Ac/Neu5Gc biosynthesis, animals, UDP-GlcNAc => CMP-Neu5Ac => CMP-Neu5Gc (module M00955, complete in this genome)
1. UDP-N-acetyl-alpha-D-glucosamine => N-Acetyl-D-mannosamine. UDP-N-acetyl-alpha-D-glucosamine + H2O <=> N-Acetyl-D-mannosamine + UDP (R00414, EC 3.2.1.183). Catalysed by bifunctional UDP-N-acetylglucosamine 2-epimerase / N-acetylmannosamine kinase: GNE (119855463).
2. N-Acetyl-D-mannosamine => N-Acetyl-D-mannosamine 6-phosphate. ATP + N-Acetyl-D-mannosamine <=> ADP + N-Acetyl-D-mannosamine 6-phosphate (R02705, EC 2.7.1.60). Catalysed by bifunctional UDP-N-acetylglucosamine 2-epimerase / N-acetylmannosamine kinase: GNE.
3. N-Acetyl-D-mannosamine 6-phosphate => N-Acetylneuraminate 9-phosphate. N-Acetylneuraminate 9-phosphate + Orthophosphate <=> N-Acetyl-D-mannosamine 6-phosphate + Phosphoenolpyruvate + H2O (R04435, EC 2.5.1.56, 2.5.1.57). Catalysed by sialic acid synthase: NANS (119855742).
4. N-Acetylneuraminate 9-phosphate => N-Acetylneuraminate. N-Acetylneuraminate 9-phosphate + H2O <=> N-Acetylneuraminate + Orthophosphate (R01805, EC 3.1.3.29). Catalysed by N-acylneuraminate-9-phosphatase: NANP (119853658).
5. N-Acetylneuraminate <=> CMP-N-acetylneuraminate. CTP + N-Acetylneuraminate <=> Diphosphate + CMP-N-acetylneuraminate (R01117, EC 2.7.7.43). Catalysed by N-acylneuraminate/3-deoxy-D-glycero-D-galacto-nononate cytidylyltransferase: CMAS (119843122).
6. CMP-N-acetylneuraminate <=> CMP-N-glycoloylneuraminate. Reaction R01115. No gene is listed for this step.

UDP-GlcNAc biosynthesis, eukaryotes, Fru-6P => UDP-GlcNAc (module M00892, complete in this genome)
1. D-Fructose 6-phosphate => D-Glucosamine 6-phosphate. L-Glutamine + D-Fructose 6-phosphate <=> L-Glutamate + D-Glucosamine 6-phosphate (R00768, EC 2.6.1.16). Catalysed by glutamine---fructose-6-phosphate transaminase (isomerizing): GFPT1 (119848619), GFPT2 (119860115).
2. D-Glucosamine 6-phosphate => N-Acetyl-D-glucosamine 6-phosphate. Acetyl-CoA + D-Glucosamine 6-phosphate <=> CoA + N-Acetyl-D-glucosamine 6-phosphate (R02058, EC 2.3.1.4). Catalysed by glucosamine-phosphate N-acetyltransferase: GNPNAT1 (119857989).
3. N-Acetyl-D-glucosamine 6-phosphate <=> N-Acetyl-alpha-D-glucosamine 1-phosphate (R08193, EC 5.4.2.3). Catalysed by phosphoacetylglucosamine mutase: PGM3 (119853967).
4. N-Acetyl-alpha-D-glucosamine 1-phosphate => UDP-N-acetyl-alpha-D-glucosamine. UTP + N-Acetyl-alpha-D-glucosamine 1-phosphate <=> Diphosphate + UDP-N-acetyl-alpha-D-glucosamine (R00416, EC 2.7.7.23). Catalysed by UDP-N-acetylglucosamine/UDP-N-acetylgalactosamine diphosphorylase: UAP1L1 (119844347), UAP1 (119860293).

UDP-Glc biosynthesis, Glc => UDP-Glc (module M00549, complete in this genome)
1. alpha-D-Glucose => alpha-D-Glucose 6-phosphate. ATP + alpha-D-Glucose <=> ADP + alpha-D-Glucose 6-phosphate (R01786, EC 2.7.1.1, 2.7.1.2). Catalysed by hexokinase: 119848696, 119858292, HKDC1 (119858293), HK3 (119860045); glucokinase: GCK (119848667).
2. alpha-D-Glucose 6-phosphate => D-Glucose 1-phosphate. D-Glucose 1-phosphate <=> alpha-D-Glucose 6-phosphate (R00959, EC 5.4.2.2). Catalysed by phosphoglucomutase: 119859790; phosphoglucomutase / phosphopentomutase: PGM2 (119854641).
3. D-Glucose 1-phosphate => UDP-glucose. UTP + D-Glucose 1-phosphate <=> Diphosphate + UDP-glucose (R00289, EC 2.7.7.9). Catalysed by UTP--glucose-1-phosphate uridylyltransferase: UGP2 (119852700).

GDP-Man biosynthesis, Man => GDP-Man (module M01015, complete in this genome)
1. D-Mannose => D-Mannose 6-phosphate. ATP + D-Mannose <=> ADP + D-Mannose 6-phosphate (R01326, EC 2.7.1.1). Catalysed by hexokinase: 119848696, 119858292, HKDC1, HK3.
2. D-Mannose 6-phosphate <=> D-Mannose 1-phosphate (R01818, EC 5.4.2.8). Catalysed by phosphomannomutase: PMM1 (119846191), PMM2 (119862767).
3. D-Mannose 1-phosphate => GDP-mannose. GTP + D-Mannose 1-phosphate <=> Diphosphate + GDP-mannose (R00885, EC 2.7.7.13). Catalysed by mannose-1-phosphate guanylyltransferase: GMPPB (119858246), GMPPA (119863703).

UDP-Gal biosynthesis, Gal => UDP-Gal (module M00554, complete in this genome)
1. alpha-D-Galactose => alpha-D-Galactose 1-phosphate. ATP + alpha-D-Galactose <=> ADP + alpha-D-Galactose 1-phosphate (R01092, EC 2.7.1.6). Catalysed by galactokinase: GALK1 (119842744).
2. alpha-D-Galactose 1-phosphate => UDP-alpha-D-galactose. UDP-glucose + alpha-D-Galactose 1-phosphate <=> D-Glucose 1-phosphate + UDP-alpha-D-galactose (R00955, EC 2.7.7.12). Catalysed by UDPglucose--hexose-1-phosphate uridylyltransferase: GALT (119855959).

GDP-L-Fuc biosynthesis, L-Fuc => GDP-L-Fuc (module M01001, complete in this genome)
1. L-Fucose => L-Fucose 1-phosphate. ATP + L-Fucose <=> ADP + L-Fucose 1-phosphate (R03161, EC 2.7.1.52). Catalysed by fucokinase: FCSK (119841159).
2. L-Fucose 1-phosphate => GDP-L-fucose. GTP + L-Fucose 1-phosphate <=> Diphosphate + GDP-L-fucose (R01951, EC 2.7.7.30). Catalysed by fucose-1-phosphate guanylyltransferase: FPGT (122455378).

GDP-D-Rha4N biosynthesis, Fru-6P => GDP-D-Rha4N (module M01006, partly present)
1. D-Fructose 6-phosphate <=> D-Mannose 6-phosphate. D-Mannose 6-phosphate <=> D-Fructose 6-phosphate (R00772, EC 5.3.1.8). Catalysed by mannose-6-phosphate isomerase: MPI (119862105).
2. D-Mannose 6-phosphate => D-Mannose 1-phosphate. Reaction R01818 (PMM1, PMM2), as in step 2 of module M01015.
3. D-Mannose 1-phosphate => GDP-mannose. Reaction R00885 (GMPPB, GMPPA), as in step 3 of module M01015.
4. GDP-mannose => GDP-4-dehydro-6-deoxy-D-mannose. GDP-mannose <=> GDP-4-dehydro-6-deoxy-D-mannose + H2O (R00888, EC 4.2.1.47). Catalysed by GDPmannose 4,6-dehydratase: GMDS (119851917).
5. GDP-4-dehydro-6-deoxy-D-mannose => GDP-4-amino-4,6-dideoxy-alpha-D-mannose. Reaction R10460. No gene is listed for this step.

UDP-Xyl/L-Ara biosynthesis, UDP-Glc => UDP-Xyl => UDP-L-Ala (module M00997, partly present)
1. UDP-glucose => UDP-glucuronate. UDP-glucose + H2O + 2 NAD+ <=> UDP-glucuronate + 2 NADH + 2 H+ (R00286, EC 1.1.1.22). Catalysed by UDPglucose 6-dehydrogenase: UGDH (119855003).
2. UDP-glucuronate => UDP-D-xylose. UDP-glucuronate <=> UDP-D-xylose + CO2 (R01384, EC 4.1.1.35). Catalysed by UDP-glucuronate decarboxylase: UXS1 (119862298).
3. UDP-D-xylose <=> UDP-L-arabinose. Reaction R01473. No gene is listed for this step.

Further reactions
* dTDP-glucose => dTDP-4-oxo-6-deoxy-D-glucose. dTDP-glucose <=> dTDP-4-oxo-6-deoxy-D-glucose + H2O (R06513, EC 4.2.1.46). Catalysed by dTDP-glucose 4,6-dehydratase: TGDS (119853203).
* N-Acetyl-alpha-D-galactosamine 1-phosphate => UDP-N-acetyl-D-galactosamine. UTP + N-Acetyl-alpha-D-galactosamine 1-phosphate <=> Diphosphate + UDP-N-acetyl-D-galactosamine (R10183, EC 2.7.7.83). Catalysed by UDP-N-acetylglucosamine/UDP-N-acetylgalactosamine diphosphorylase: UAP1L1, UAP1.
* D-Mannose 6-phosphate => 3-Deoxy-D-glycero-D-galacto-non-2-ulopyranosonate 9-phosphate. Phosphoenolpyruvate + D-Mannose 6-phosphate + H2O <=> 3-Deoxy-D-glycero-D-galacto-non-2-ulopyranosonate 9-phosphate + Orthophosphate (R11439, EC 2.5.1.132). Catalysed by sialic acid synthase: NANS.
* 3-Deoxy-D-glycero-D-galacto-non-2-ulopyranosonate => CMP-3-deoxy-D-glycero-D-galacto-non-2-ulopyranosonate. CTP + 3-Deoxy-D-glycero-D-galacto-non-2-ulopyranosonate <=> Diphosphate + CMP-3-deoxy-D-glycero-D-galacto-non-2-ulopyranosonate (R11441, EC 2.7.7.92). Catalysed by N-acylneuraminate/3-deoxy-D-glycero-D-galacto-nononate cytidylyltransferase: CMAS.
* myo-Inositol => D-Glucuronate. myo-Inositol + Oxygen <=> D-Glucuronate + H2O (R01184, EC 1.13.99.1). Catalysed by inositol oxygenase: MIOX (119862372).
* N-Acetyl-D-glucosamine => N-Acetyl-D-glucosamine 6-phosphate. ATP + N-Acetyl-D-glucosamine <=> ADP + N-Acetyl-D-glucosamine 6-phosphate (R01201, EC 2.7.1.59). Catalysed by N-acetylglucosamine kinase: NAGK (119854413).
* UDP-glucose <=> UDP-alpha-D-galactose (R00291, EC 5.1.3.2). Catalysed by UDP-glucose 4-epimerase: GALE (119845305).
* alpha-D-Glucose 6-phosphate <=> D-Fructose 6-phosphate (R13199, EC 5.3.1.9). Catalysed by glucose-6-phosphate isomerase: GPI (119841456).
* D-Fructose => D-Fructose 6-phosphate. ATP + D-Fructose <=> ADP + D-Fructose 6-phosphate (R00760, EC 2.7.1.1). Catalysed by hexokinase: 119848696, 119858292, HKDC1, HK3.
* D-Glucosamine => D-Glucosamine 6-phosphate. ATP + D-Glucosamine <=> ADP + D-Glucosamine 6-phosphate (R01961, EC 2.7.1.1). Catalysed by hexokinase: 119848696, 119858292, HKDC1, HK3.
* N-Acetyl-D-galactosamine => N-Acetyl-alpha-D-galactosamine 1-phosphate. N-Acetyl-D-galactosamine + ATP <=> N-Acetyl-alpha-D-galactosamine 1-phosphate + ADP (R08967, EC 2.7.1.157). Catalysed by N-acetylgalactosamine kinase: GALK2 (119862620).

Modules complete in this genome
* UDP-Glc biosynthesis, Glc => UDP-Glc (M00549)
* UDP-Gal biosynthesis, Gal => UDP-Gal (M00554)
* UDP-GlcNAc biosynthesis, eukaryotes, Fru-6P => UDP-GlcNAc (M00892)
* CMP-Neu5Ac/Neu5Gc biosynthesis, animals, UDP-GlcNAc => CMP-Neu5Ac => CMP-Neu5Gc (M00955)
* UDP-GlcNAc biosynthesis, GlcNAc => UDP-GlcNAc (M01003)
* GDP-Man biosynthesis, Man => GDP-Man (M01015)
* GDP-L-Fuc biosynthesis, L-Fuc => GDP-L-Fuc (M01001)
* GDP-Man biosynthesis, Fru-6P => GDP-Man (M01000)
